One subsystem of AGORA 1.03 Gordonibacter pamelaeae 7-10-1-bT, DSM 19378, a genome-scale metabolic model of Gordonibacter pamelaeae 7-10-1-bT, DSM 19378: 9 reactions and 8 genes.

1. Dehydrosqualene desaturase (EC 1.14.99.-)
   Dehydrosqualene + 3 FAD => 4,4-Diaponeurosporene + 3 FADH2  (cytosol)
   Genes: 657308.3.peg.2573

2. 1-deoxy-D-xylulose 5-phosphate synthase, EC 2.2.1.7
   Glyceraldehyde 3-phosphate + H+ + pyruvate => CO2 + 1-deoxy-D-xylulose 5-phosphate  (cytosol)
   Genes: 657308.3.peg.336 and 657308.3.peg.337

3. 1-deoxy-D-xylulose reductoisomerase, reversible
   1-deoxy-D-xylulose 5-phosphate + H+ + NADPH <=> 2-C-methyl-D-erythritol 4-phosphate + NADP+  (cytosol)
   Genes: 657308.3.peg.349

4. 2-C-methyl-D-erythritol 4-phosphate cytidylyltransferase, EC 2.7.7.60
   2-C-methyl-D-erythritol 4-phosphate + CTP + H+ => 4-(cytidine 5-diphospho)-2-C-methyl-D-erythritol + Diphosphate  (cytosol)
   Genes: 657308.3.peg.277

5. 4-(cytidine 5-diphospho)-2-C-methyl-D-erythritol kinase, EC 2.7.1.148
   4-(cytidine 5-diphospho)-2-C-methyl-D-erythritol + ATP => 2-phospho-4-(cytidine 5-diphospho)-2-C-methyl-D-erythritol + ADP + H+  (cytosol)
   Genes: 657308.3.peg.783

6. 2-C-methyl-D-erythritol 2,4-cyclodiphosphate synthase, EC 4.6.1.12
   2-phospho-4-(cytidine 5-diphospho)-2-C-methyl-D-erythritol => 2-C-methyl-D-erythritol 2,4-cyclodiphosphate + CMP  (cytosol)
   Genes: 657308.3.peg.276

7. 2C-methyl-D-erythritol 2,4 cyclodiphosphate dehydratase
   2-C-methyl-D-erythritol 2,4-cyclodiphosphate + NADH => 1-hydroxy-2-methyl-2-(E)-butenyl 4-diphosphate + H2O + NAD+  (cytosol)
   Genes: 657308.3.peg.347

8. 4-hydroxy-3-methylbut-2-enyl diphosphate reductase (NADP), reversible
   1-hydroxy-2-methyl-2-(E)-butenyl 4-diphosphate + H+ + NADPH <=> Dimethylallyl diphosphate + H2O + NADP+  (cytosol)

9. 1-hydroxy-2-methyl-2-(E)-butenyl 4-diphosphate reductase (ipdp), EC 1.17.1.2
   1-hydroxy-2-methyl-2-(E)-butenyl 4-diphosphate + H+ + NADH => H2O + Isopentenyl diphosphate + NAD+  (cytosol)

Subsystem: Terpenoid backbone biosynthesis